Path2Models BMID000000141518: alpha-Linolenic acid metabolism
Organism: Paenibacillus mucilaginosus (strain KNP414)
3 reactions and 1 gene.
The model assigns no subsystems; reactions are grouped by the KEGG pathway of their KEGG reaction, so a group may be only a fragment of its pathway. Arrows are two-way because the pipeline did not curate directions.

1. R07890, EC 1.1.1.211, 1.1.1.35
   H(+) + NADH(2-) + OPC8-3-ketoacyl-CoA <-> OPC8-3-hydroxyacyl-CoA + NAD(+)  (intracellular)
   Genes: MetaCyc_GJD1_4014_MONOMER
   KEGG R07890

2. R07894, EC 1.1.1.211, 1.1.1.35
   H(+) + NADH(2-) + OPC6-3-ketoacyl-CoA <-> OPC6-3-hydroxyacyl-CoA + NAD(+)  (intracellular)
   Genes: MetaCyc_GJD1_4014_MONOMER
   KEGG R07894

3. R07898, EC 1.1.1.211, 1.1.1.35
   H(+) + NADH(2-) + OPC4-3-ketoacyl-CoA <-> OPC4-3-hydroxyacyl-CoA + NAD(+)  (intracellular)
   Genes: MetaCyc_GJD1_4014_MONOMER
   KEGG R07898